Biotin metabolism - Rhizobium sp. S41
KEGG pathway rhv00780
Organism: Rhizobium sp. S41 (Prokaryotes > Bacteria > Alphaproteobacteria > Rhizobium)
Projected from a reference pathway through KEGG orthologs, so not all of it need apply to this organism.
Class: Metabolism > Metabolism of cofactors and vitamins

Biotin biosynthesis, pimeloyl-ACP/CoA => biotin (module M00123, complete in this genome):
Step 1: Pimeloyl-[acyl-carrier protein] => 8-Amino-7-oxononanoate. Pimeloyl-[acyl-carrier protein] + L-Alanine <=> 8-Amino-7-oxononanoate + Acyl-carrier protein + CO2 (R10124, EC 2.3.1.47). Catalysed by 8-amino-7-oxononanoate synthase: BA939_15975, BA939_21085.
Step 2: New starting compound: Pimeloyl-CoA => 8-Amino-7-oxononanoate. Pimeloyl-CoA + L-Alanine <=> 8-Amino-7-oxononanoate + CoA + CO2 (R03210, EC 2.3.1.47). Catalysed by 8-amino-7-oxononanoate synthase: BA939_15975, BA939_21085.
Step 3: 8-Amino-7-oxononanoate => 7,8-Diaminononanoate. S-Adenosyl-L-methionine + 8-Amino-7-oxononanoate <=> S-Adenosyl-4-methylthio-2-oxobutanoate + 7,8-Diaminononanoate (R03231, EC 2.6.1.62). Catalysed by adenosylmethionine---8-amino-7-oxononanoate aminotransferase: BA939_21075.
Step 4: 7,8-Diaminononanoate => Dethiobiotin. ATP + 7,8-Diaminononanoate + CO2 <=> ADP + Orthophosphate + Dethiobiotin (R03182, EC 6.3.3.3). Catalysed by dethiobiotin synthetase: BA939_21080.
Step 5: Dethiobiotin => Biotin. Dethiobiotin + Sulfur donor + 2 S-Adenosyl-L-methionine + 2 e- + 2 H+ <=> Biotin + 2 L-Methionine + 2 5'-Deoxyadenosine (R01078, EC 2.8.1.6). Catalysed by biotin synthase: BA939_21090.

Pimeloyl-ACP biosynthesis, BioC-BioH pathway, malonyl-ACP => pimeloyl-ACP (module M00572, partly present):
Step 1: Malonyl-[acyl-carrier protein] => Malonyl-[acp] methyl ester. Reaction R09543. No gene is listed for this step.
Step 2: Malonyl-[acp] methyl ester => 3-Ketoglutaryl-[acp] methyl ester. Malonyl-[acp] methyl ester + Malonyl-[acyl-carrier protein] <=> 3-Ketoglutaryl-[acp] methyl ester + CO2 + Acyl-carrier protein (R10115, EC 2.3.1.179, 2.3.1.41). Catalysed by 3-oxoacyl-[acyl-carrier-protein] synthase I: BA939_09485; 3-oxoacyl-[acyl-carrier-protein] synthase II: BA939_00370, BA939_02640, BA939_02645.
Step 3: 3-Ketoglutaryl-[acp] methyl ester => 3-Hydroxyglutaryl-[acp] methyl ester. 3-Ketoglutaryl-[acp] methyl ester + NADPH + H+ <=> 3-Hydroxyglutaryl-[acp] methyl ester + NADP+ (R10116, EC 1.1.1.100). Catalysed by 3-oxoacyl-[acyl-carrier protein] reductase: BA939_00360, BA939_14170, BA939_15505, BA939_22715.
Step 4: 3-Hydroxyglutaryl-[acp] methyl ester => Enoylglutaryl-[acp] methyl ester. 3-Hydroxyglutaryl-[acp] methyl ester <=> Enoylglutaryl-[acp] methyl ester + H2O (R10117, EC 4.2.1.59). Catalysed by 3-hydroxyacyl-[acyl-carrier-protein] dehydratase: BA939_01695, BA939_02650.
Step 5: Enoylglutaryl-[acp] methyl ester => Glutaryl-[acp] methyl ester. Enoylglutaryl-[acp] methyl ester + NADPH + H+ <=> Glutaryl-[acp] methyl ester + NADP+ (R10118, EC 1.3.1.10). Catalysed by enoyl-[acyl-carrier protein] reductase I: BA939_09480, BA939_12720.
Step 6: Glutaryl-[acp] methyl ester => 3-Ketopimeloyl-[acp] methyl ester. Glutaryl-[acp] methyl ester + Malonyl-[acyl-carrier protein] <=> 3-Ketopimeloyl-[acp] methyl ester + CO2 + Acyl-carrier protein (R10119, EC 2.3.1.179, 2.3.1.41). Catalysed by 3-oxoacyl-[acyl-carrier-protein] synthase I: BA939_09485; 3-oxoacyl-[acyl-carrier-protein] synthase II: BA939_00370, BA939_02640, BA939_02645.
Step 7: 3-Ketopimeloyl-[acp] methyl ester => 3-Hydroxypimeloyl-[acp] methyl ester. 3-Ketopimeloyl-[acp] methyl ester + NADPH + H+ <=> 3-Hydroxypimeloyl-[acp] methyl ester + NADP+ (R10120, EC 1.1.1.100). Catalysed by 3-oxoacyl-[acyl-carrier protein] reductase: BA939_00360, BA939_14170, BA939_15505, BA939_22715.
Step 8: 3-Hydroxypimeloyl-[acp] methyl ester => Enoylpimeloyl-[acp] methyl ester. 3-Hydroxypimeloyl-[acp] methyl ester <=> Enoylpimeloyl-[acp] methyl ester + H2O (R10121, EC 4.2.1.59). Catalysed by 3-hydroxyacyl-[acyl-carrier-protein] dehydratase: BA939_01695, BA939_02650.
Step 9: Enoylpimeloyl-[acp] methyl ester => Pimeloyl-[acyl-carrier protein] methyl ester. Enoylpimeloyl-[acp] methyl ester + NADPH + H+ <=> Pimeloyl-[acyl-carrier protein] methyl ester + NADP+ (R10122, EC 1.3.1.10). Catalysed by enoyl-[acyl-carrier protein] reductase I: BA939_09480, BA939_12720.
Step 10: Pimeloyl-[acyl-carrier protein] methyl ester => Pimeloyl-[acyl-carrier protein]. Reaction R09725. No gene is listed for this step.

Further reactions:
  8-Amino-7-(carboxyamino)nonanoate => Dethiobiotin. 8-Amino-7-(carboxyamino)nonanoate + ATP <=> Dethiobiotin + ADP + Orthophosphate (R12934, EC 6.3.3.3). Catalysed by dethiobiotin synthetase: BA939_21080.
  Biotin => Biotinyl-5'-AMP. ATP + Biotin <=> Diphosphate + Biotinyl-5'-AMP (R01074, EC 6.3.4.15). Catalysed by BirA family transcriptional regulator, biotin operon repressor / biotin---[acetyl-CoA-carboxylase] ligase: BA939_01220.
  Biotinyl-5'-AMP => Holo-[carboxylase]. Biotinyl-5'-AMP + Apo-[carboxylase] <=> AMP + Holo-[carboxylase] (R05145, EC 6.3.4.15). Catalysed by BirA family transcriptional regulator, biotin operon repressor / biotin---[acetyl-CoA-carboxylase] ligase: BA939_01220.

Modules complete in this genome:
  Biotin biosynthesis, pimeloyl-ACP/CoA => biotin (M00123)
